Lysine biosynthesis in Nautilia profundicola (strain ATCC BAA-1463 / DSM 18972 / AmH)
Subsystem of Path2Models BMID000000140981, a genome-scale metabolic model of Nautilia profundicola (strain ATCC BAA-1463 / DSM 18972 / AmH). It holds 16 reactions and 26 genes.
The model assigns no subsystems; reactions are grouped by the KEGG pathway of their KEGG reaction, so a group may be only a fragment of its pathway. Arrows are two-way because the pipeline did not curate directions.

1. ATP:L-aspartate 4-phosphotransferase, EC 2.7.2.4
   ATP + L-aspartate(1-) <-> 4-phosphonato-L-aspartic acid(2-) + ADP  (intracellular)
   Genes: NAMH_1214 or MetaCyc_GH7N_1210_MONOMER
   KEGG R00480

2. L-Aspartate-4-semialdehyde:NADP+ oxidoreductase (phosphorylating), EC 1.2.1.11
   H(+) + 4-phosphonato-L-aspartic acid(2-) + NADPH <-> L-aspartate 4-semialdehyde + NADP(+) + phosphate  (intracellular)
   Genes: NAMH_0668 or MetaCyc_GH7N_666_MONOMER
   KEGG R02291

3. L-Homoserine:NAD+ oxidoreductase, EC 1.1.1.3
   H(+) + NADH(2-) + L-aspartate 4-semialdehyde <-> L-homoserine zwitterion + NAD(+)  (intracellular)
   Genes: NAMH_0468
   KEGG R01773

4. L-homoserine:NADP+ oxidoreductase, EC 1.1.1.3
   H(+) + L-aspartate 4-semialdehyde + NADPH <-> L-homoserine zwitterion + NADP(+)  (intracellular)
   Genes: NAMH_0468 or MetaCyc_GH7N_466_MONOMER
   KEGG R01775

5. 2,3,4,5-Tetrahydrodipicolinate:NADP+ oxidoreductase, EC 1.3.1.26
   H(+) + NADPH + (S)-2,3-dihydrodipicolinate <-> (S)-2,3,4,5-tetrahydrodipicolinate(2-) + NADP(+)  (intracellular)
   Genes: NAMH_1524
   KEGG R04199

6. 2,3,4,5-Tetrahydrodipicolinate:NAD+ oxidoreductase, EC 1.3.1.26
   H(+) + NADH(2-) + (S)-2,3-dihydrodipicolinate <-> (S)-2,3,4,5-tetrahydrodipicolinate(2-) + NAD(+)  (intracellular)
   Genes: NAMH_1524
   KEGG R04198

7. N6-(L-1,3-Dicarboxypropyl)-L-lysine:NAD+ oxidoreductase (L-lysine-forming), EC 1.5.1.7
   H2O + L-saccharopine + NAD(+) <-> H(+) + NADH(2-) + 2-oxoglutarate + L-lysinium(1+)  (intracellular)
   Genes: NAMH_0224 or MetaCyc_GH7N_222_MONOMER or MetaCyc_GH7N_223_MONOMER
   KEGG R00715

8. N-Succinyl-L-2,6-diaminoheptanedioate:2-oxoglutarate amino-transferase, EC 2.6.1.17
   L-2-succinylamino-6-oxoheptanedioate(3-) + L-glutamate <-> N-(3-carboxylatopropionyl)-LL-2,6-diaminopimelate(2-) + 2-oxoglutarate  (intracellular)
   Genes: MetaCyc_GH7N_1124_MONOMER
   KEGG R04475

9. N-Succinyl-LL-2,6-diaminoheptanedioate amidohydrolase, EC 3.5.1.18
   succinate(2-) + (2S,6S)-2,6-diaminopimelic acid dizwitterion <-> N-(3-carboxylatopropionyl)-LL-2,6-diaminopimelate(2-) + H2O  (intracellular)
   Genes: NAMH_0594 or MetaCyc_GH7N_592_MONOMER
   KEGG R02734

10. meso-2,6-diaminoheptanedioate carboxy-lyase (L-lysine-forming), EC 4.1.1.20
   H(+) + meso-2,6-diaminopimelic acid dizwitterion <-> CO(2) + L-lysinium(1+)  (intracellular)
   Genes: NAMH_0704 or NAMH_1105 or MetaCyc_GH7N_702_MONOMER or MetaCyc_GH7N_1101_MONOMER
   KEGG R00451

11. Succinyl-CoA:2,3,4,5-tetrahydropyridine-2,6-dicarboxylate N-succinyltransferase, EC 2.3.1.117
   H2O + (S)-2,3,4,5-tetrahydrodipicolinate(2-) + succinyl-CoA(5-) <-> CoA + L-2-succinylamino-6-oxoheptanedioate(3-)  (intracellular)
   Genes: NAMH_1583
   KEGG R04365

12. R04336, EC 3.5.99.-
   H(+) + H2O + (S)-2,3,4,5-tetrahydrodipicolinate(2-) <-> (S)-2-amino-6-oxopimelate  (intracellular)
   KEGG R04336

13. L-aspartate-4-semialdehyde hydro-lyase [adding pyruvate and cyclizing; (2S,4S)-4-hydroxy-2,3,4,5-tetrahydrodipicolinate-forming], EC 4.3.3.-, 4.3.3.7
   pyruvate + L-aspartate 4-semialdehyde <-> H(+) + H2O + (4S)-4-hydroxy-2,3,4,5-tetrahydro-(2S)-dipicolinate  (intracellular)
   Genes: NAMH_0963 or MetaCyc_GH7N_959_MONOMER
   KEGG R10147

14. UDP-N-acetylmuramoyl-L-alanyl-D-glutamyl-meso-2,6-diaminoheptanedioate:D-alanyl-D-alanine ligase(ADP-forming), EC 6.3.2.10, 6.3.2.15
   H(+) + UDP-N-acetylmuramoyl-L-alanyl-D-glutamyl-6-carboxy-L-lysyl-D-alanyl-D-alanine + ADP + phosphate <-> UDP-N-acetylmuramoyl-L-alanyl-D-gamma-glutamyl-meso-2,6-diaminoheptanedioate(4-) + ATP + D-alanyl-D-alanine  (intracellular)
   Genes: NAMH_0943 or MetaCyc_GH7N_939_MONOMER
   KEGG R04617

15. UDP-N-acetylmuramoyl-L-alanyl-D-glutamate:(L)-meso-2,6-diaminoheptanedioate gamma-ligase (ADP-forming), EC 6.3.2.13
   H(+) + UDP-N-acetylmuramoyl-L-alanyl-D-gamma-glutamyl-meso-2,6-diaminoheptanedioate(4-) + ADP + phosphate <-> ATP + meso-2,6-diaminopimelic acid dizwitterion + UDP-N-acetylmuramoyl-L-alanyl-D-glutamate(4-)  (intracellular)
   Genes: NAMH_1691 or MetaCyc_GH7N_1683_MONOMER
   KEGG R02788

16. LL-2,6-Diaminoheptanedioate 2-epimerase, EC 5.1.1.7
   (2S,6S)-2,6-diaminopimelic acid dizwitterion <-> meso-2,6-diaminopimelic acid dizwitterion  (intracellular)
   Genes: NAMH_1798 or MetaCyc_GH7N_1788_MONOMER
   KEGG R02735